Pathway: Nicotinate and nicotinamide metabolism - Escherichia coli O157:H7 TW14359 (EHEC)
KEGG pathway etw00760
Organism: Escherichia coli O157:H7 TW14359 (EHEC) (Prokaryotes > Bacteria > Enterobacteria > Escherichia)
The steps and any description are KEGG's general ones. This genome's genes are matched to them by orthology.
Class: Metabolism > Metabolism of cofactors and vitamins

## NAD biosynthesis, aspartate => quinolinate => NAD (module M00115, complete in this genome)
1) L-Aspartate => Iminoaspartate. L-Aspartate + Oxygen <=> Iminoaspartate + Hydrogen peroxide (R00481, EC 1.4.3.16). Catalysed by L-aspartate oxidase: nadB (ECSP_3520).
2) Iminoaspartate => Quinolinate. Quinolinate + 2 H2O + Orthophosphate <=> Iminoaspartate + Glycerone phosphate (R04292, EC 2.5.1.72). Catalysed by quinolinate synthase: nadA (ECSP_0802).
3) Quinolinate => Nicotinate D-ribonucleotide. Nicotinate D-ribonucleotide + Diphosphate + CO2 <=> Quinolinate + 5-Phospho-alpha-D-ribose 1-diphosphate (R03348, EC 2.4.2.19). Catalysed by nicotinate-nucleotide pyrophosphorylase (carboxylating): nadC (ECSP_0110).
4) Nicotinate D-ribonucleotide <=> Deamino-NAD+. ATP + Nicotinate D-ribonucleotide <=> Diphosphate + Deamino-NAD+ (R03005, EC 2.7.7.1, 2.7.7.18). Catalysed by nicotinate-nucleotide adenylyltransferase: nadD (ECSP_0692); HTH-type transcriptional regulator, transcriptional repressor of NAD biosynthesis genes: nadR (ECSP_5472).
5) Deamino-NAD+ => NAD+. ATP + Deamino-NAD+ + Ammonia <=> AMP + Diphosphate + NAD+ (R00189, EC 6.3.1.5). Catalysed by NAD+ synthase: nadE (ECSP_2308).

## Further reactions
- Succinate semialdehyde => Succinate. Succinate semialdehyde + NAD+ + H2O <=> Succinate + NADH + H+ (R00713, EC 1.2.1.16, 1.2.1.24). Catalysed by succinate-semialdehyde dehydrogenase / glutarate-semialdehyde dehydrogenase: gabD (ECSP_3606); succinate-semialdehyde dehydrogenase: yneI (ECSP_2010).
- Succinate semialdehyde => Succinate. Succinate semialdehyde + NADP+ + H2O <=> Succinate + NADPH + H+ (R00714, EC 1.2.1.16, 1.2.1.79). Catalysed by succinate-semialdehyde dehydrogenase / glutarate-semialdehyde dehydrogenase: gabD; succinate-semialdehyde dehydrogenase: yneI.
- Nicotinate D-ribonucleotide <=> Nicotinate. Nicotinate D-ribonucleotide + Diphosphate + ADP + Orthophosphate <=> Nicotinate + 5-Phospho-alpha-D-ribose 1-diphosphate + ATP + H2O + H+ (R01724, EC 6.3.4.21). Catalysed by nicotinate phosphoribosyltransferase: pncB (ECSP_1036).
- Nicotinate D-ribonucleotide => Nicotinate D-ribonucleoside. Nicotinate D-ribonucleotide + H2O <=> Nicotinate D-ribonucleoside + Orthophosphate (R03346, EC 3.1.3.5). Catalysed by 5'-nucleotidase: nagD (ECSP_0722); 5'/3'-nucleotidase: surE (ECSP_3692); 5'-nucleotidase / UDP-sugar diphosphatase: ushA (ECSP_0547).
- Nicotinate D-ribonucleoside <=> Nicotinate. Nicotinate D-ribonucleoside + Orthophosphate <=> Nicotinate + alpha-D-Ribose 1-phosphate + H+ (R02295, EC 2.4.2.1). Catalysed by purine-nucleoside phosphorylase: deoD (ECSP_5467).
- Deamino-NAD+ => Nicotinate D-ribonucleotide. Deamino-NAD+ + H2O <=> AMP + Nicotinate D-ribonucleotide (R03004, EC 3.6.1.22, 3.6.1.9). Catalysed by NAD+ diphosphatase: nudC (ECSP_5066); nucleoside triphosphate diphosphatase: mazG (ECSP_3733).
- Nicotinamide => Nicotinate. Nicotinamide + H2O <=> Nicotinate + Ammonia (R01268, EC 3.5.1.19). Catalysed by nicotinamidase/pyrazinamidase: pncA (ECSP_2337).
- NAD+ => Nicotinamide D-ribonucleotide. NAD+ + H2O <=> AMP + Nicotinamide D-ribonucleotide (R00103, EC 3.6.1.22, 3.6.1.9). Catalysed by NAD+ diphosphatase: nudC; nucleoside triphosphate diphosphatase: mazG.
- Nicotinamide D-ribonucleotide <=> NAD+. ATP + Nicotinamide D-ribonucleotide <=> Diphosphate + NAD+ (R00137, EC 2.7.7.1, 2.7.7.18). Catalysed by nicotinate-nucleotide adenylyltransferase: nadD; HTH-type transcriptional regulator, transcriptional repressor of NAD biosynthesis genes: nadR.
- NAD+ => NADP+. ATP + NAD+ <=> ADP + NADP+ (R00104, EC 2.7.1.23). Catalysed by NAD+ kinase: nadK (ECSP_3559).
- NAD+ <=> NADP+. NADPH + NAD+ <=> NADP+ + NADH (R00112, EC 1.6.1.1). Catalysed by NAD(P) transhydrogenase: sthA (ECSP_5031).
- NAD+ => Nicotinamide. NAD+ + Histone N6-acetyl-L-lysine + H2O <=> Nicotinamide + Histone-L-lysine + O-Acetyl-ADP-ribose + H+ (R10633, EC 2.3.1.286). Catalysed by NAD-dependent protein deacetylase/lipoamidase: cobB (ECSP_1422).
- NAD+ => Nicotinamide. NAD+ + Protein N6-acetyl-L-lysine + H2O <=> Nicotinamide + Protein lysine + O-Acetyl-ADP-ribose + H+ (R10634, EC 2.3.1.286). Catalysed by NAD-dependent protein deacetylase/lipoamidase: cobB.
- NAD+ <=> NADP+. NADPH + NAD+ + H+ <=> NADP+ + NADH + H+ (R13176, EC 7.1.1.1). Catalysed by proton-translocating NAD(P)+ transhydrogenase subunit alpha: pntA (ECSP_2167); proton-translocating NAD(P)+ transhydrogenase subunit beta: pntB (ECSP_2166).
- Nicotinamide D-ribonucleotide => Nicotinate D-ribonucleotide. Nicotinamide D-ribonucleotide + H2O <=> Nicotinate D-ribonucleotide + Ammonia (R02322, EC 3.5.1.42). Catalysed by nicotinamide-nucleotide amidase: ygaD (ECSP_3648).
- Nicotinamide D-ribonucleotide => Nicotinamide-beta-riboside. Nicotinamide D-ribonucleotide + H2O <=> Nicotinamide-beta-riboside + Orthophosphate (R02323, EC 3.1.3.5). Catalysed by 5'-nucleotidase: nagD; 5'/3'-nucleotidase: surE; 5'-nucleotidase / UDP-sugar diphosphatase: ushA.
- Nicotinamide-beta-riboside <=> Nicotinamide. Nicotinamide-beta-riboside + Orthophosphate <=> Nicotinamide + alpha-D-Ribose 1-phosphate (R02294, EC 2.4.2.1). Catalysed by purine-nucleoside phosphorylase: deoD.
- Nicotinamide-beta-riboside => Nicotinamide D-ribonucleotide. ATP + Nicotinamide-beta-riboside <=> ADP + Nicotinamide D-ribonucleotide (R02324, EC 2.7.1.22). Catalysed by HTH-type transcriptional regulator, transcriptional repressor of NAD biosynthesis genes: nadR.

## Modules complete in this genome
- NAD biosynthesis, aspartate => quinolinate => NAD (M00115)
